# Metabolic pathways - Corynebacterium fournieri (part 4 of 5)
KEGG pathway cfou01100
Organism: Corynebacterium fournieri (Prokaryotes > Bacteria > Actinomycetota > Corynebacterium)
The steps and any description are KEGG's general ones. This genome's genes are matched to them by orthology.

Further reactions:
  Dihydrofolate <=> Folate. Dihydrofolate + NADP+ <=> Folate + NADPH + H+ (R02236, EC 1.5.1.3). Catalysed by dihydrofolate reductase: folA.
  L-Methionine <=> Methanethiol. O-Acetyl-L-homoserine + Methanethiol <=> L-Methionine + Acetate (R00651, EC 2.5.1.49). Catalysed by O-acetylhomoserine (thiol)-lyase: metZ (CFOUR_02215).
  Thiosulfate <=> Sulfite. Thiosulfate + Cyanide ion <=> Sulfite + Thiocyanate (R01931, EC 2.8.1.1). Catalysed by thiosulfate/3-mercaptopyruvate sulfurtransferase: sseA1, sseA2.
  Adenylyl sulfate <=> P1,P4-Bis(5'-adenosyl)tetraphosphate. Adenylyl sulfate + ATP <=> Sulfate + P1,P4-Bis(5'-adenosyl)tetraphosphate (R01618, EC 2.7.7.53). Catalysed by ATP adenylyltransferase: CFOUR_06440.
  AMP <=> Adenine. AMP + H2O <=> Adenine + D-Ribose 5-phosphate (R00182, EC 3.2.2.4). Catalysed by AMP nucleosidase: amn (CFOUR_00280).
  Adenosine <=> Adenine. Adenosine + H2O <=> Adenine + D-Ribose (R01245, EC 3.2.2.1). Catalysed by purine nucleosidase: rihA1.
  Adenosine <=> Adenine. Adenosine + Orthophosphate <=> Adenine + alpha-D-Ribose 1-phosphate (R01561, EC 2.4.2.1). Catalysed by purine-nucleoside/S-methyl-5'-thioadenosine phosphorylase / adenosine deaminase: yfiH.
  AMP <=> Adenine. AMP + Diphosphate <=> Adenine + 5-Phospho-alpha-D-ribose 1-diphosphate (R00190, EC 2.4.2.7). Catalysed by adenine phosphoribosyltransferase: apt (CFOUR_06380).
  P1,P4-Bis(5'-adenosyl)tetraphosphate <=> ADP. ADP + ATP <=> Orthophosphate + P1,P4-Bis(5'-adenosyl)tetraphosphate (R00126, EC 2.7.7.53). Catalysed by ATP adenylyltransferase: CFOUR_06440.
  ATP <=> 3',5'-Cyclic AMP. ATP <=> 3',5'-Cyclic AMP + Diphosphate (R00089, EC 4.6.1.1). Catalysed by adenylate cyclase: cyaB.
  dATP <=> dADP. dATP + Pyruvate <=> dADP + Phosphoenolpyruvate (R01138, EC 2.7.1.40). Catalysed by pyruvate kinase: pyk.
  dADP <=> dAMP. ATP + dAMP <=> ADP + dADP (R01547, EC 2.7.4.3). Catalysed by adenylate kinase: adk.
  dAMP <=> Deoxyadenosine. dAMP + H2O <=> Deoxyadenosine + Orthophosphate (R02088, EC 3.1.3.5). Catalysed by 5'-nucleotidase: yhcR1, yhcR2; 5'-nucleotidase: nagD.
  1-(5'-Phosphoribosyl)-5-amino-4-imidazolecarboxamide <=> 5-Amino-4-imidazolecarboxyamide. 1-(5'-Phosphoribosyl)-5-amino-4-imidazolecarboxamide + Diphosphate <=> 5-Amino-4-imidazolecarboxyamide + 5-Phospho-alpha-D-ribose 1-diphosphate (R04378, EC 2.4.2.7). Catalysed by adenine phosphoribosyltransferase: apt.
  Inosine <=> Hypoxanthine. Inosine + H2O <=> Hypoxanthine + D-Ribose (R01770, EC 3.2.2.1, 3.2.2.2). Catalysed by purine nucleosidase: rihA1; inosine/uridine nucleosidase: rihB (CFOUR_07995).
  IMP <=> Hypoxanthine. IMP + Diphosphate <=> Hypoxanthine + 5-Phospho-alpha-D-ribose 1-diphosphate (R01132, EC 2.4.2.8). Catalysed by hypoxanthine phosphoribosyltransferase: hpt.
  Dimethylallyl diphosphate <=> tRNA containing 6-isopentenyladenosine. Dimethylallyl diphosphate + tRNA adenine <=> Diphosphate + tRNA containing 6-isopentenyladenosine (R01122, EC 2.5.1.75). Catalysed by tRNA dimethylallyltransferase: miaA (CFOUR_06720).
  3-Methyl-2-oxobutanoic acid <=> L-Valine. L-Valine + Pyruvate <=> 3-Methyl-2-oxobutanoic acid + L-Alanine (R01215, EC 2.6.1.66). Catalysed by alanine-synthesizing transaminase: alaA.
  2-Oxobutanoate <=> Propanoyl-CoA. 2-Oxobutanoate + CoA <=> Propanoyl-CoA + Formate (R06987, EC 2.3.1.54). Catalysed by formate C-acetyltransferase: pflB2.
  D-Fructose 1-phosphate <=> Glycerone phosphate. D-Fructose 1-phosphate <=> Glycerone phosphate + D-Glyceraldehyde (R02568, EC 4.1.2.13). Catalysed by fructose-bisphosphate aldolase, class I: fda; fructose-bisphosphate aldolase, class II: fba.
  beta-D-Glucose <=> beta-D-Glucose 6-phosphate. ATP + beta-D-Glucose <=> ADP + beta-D-Glucose 6-phosphate (R01600, EC 2.7.1.2). Catalysed by glucokinase: glkA.
  beta-D-Glucose <=> beta-D-Glucose 6-phosphate. Polyphosphate + beta-D-Glucose <=> Polyphosphate + beta-D-Glucose 6-phosphate (R02187, EC 2.7.1.63). Catalysed by polyphosphate glucokinase: ppgK.
  alpha-D-Glucose 6-phosphate <=> alpha-D-Glucose. Protein N(pi)-phospho-L-histidine + D-Glucose <=> Protein histidine + alpha-D-Glucose 6-phosphate (R02738, EC 2.7.1.199). Catalysed by sugar PTS system EIIA component: bglF1 (CFOUR_01760).
  CTP <=> CMP. CTP + H2O <=> CMP + Diphosphate (R00515, EC 3.6.1.-). Catalysed by nucleoside triphosphate pyrophosphatase: yceF (CFOUR_02420).
  CMP <=> Cytidine. CMP + H2O <=> Cytidine + Orthophosphate (R00511, EC 3.1.3.5). Catalysed by 5'-nucleotidase: yhcR1, yhcR2; 5'-nucleotidase: nagD.
  Uridine <=> Uracil. Uridine + H2O <=> Uracil + D-Ribose (R01080, EC 3.2.2.3). Catalysed by inosine/uridine nucleosidase: rihB.
  CDP <=> CMP. ATP + CMP <=> ADP + CDP (R00512, EC 2.7.4.25). Catalysed by CMP/dCMP kinase: cmk (CFOUR_05540).
  dCTP <=> dUTP. dCTP + H2O <=> dUTP + Ammonia (R02325, EC 3.5.4.13). Catalysed by dCTP deaminase: dcd (CFOUR_10125).
  dUDP <=> dUMP. ATP + dUMP <=> ADP + dUDP (R02098, EC 2.7.4.9). Catalysed by dTMP kinase: tmk.
  L-Serine <=> Dehydroalanine. L-Serine <=> Dehydroalanine + H2O (R00590, EC 4.3.1.17). Catalysed by L-serine dehydratase: sdaB.
  L-Serine <=> 5,10-Methylenetetrahydromethanopterin. L-Serine + 5,6,7,8-Tetrahydromethanopterin <=> 5,10-Methylenetetrahydromethanopterin + Glycine + H2O (R09099, EC 2.1.2.1). Catalysed by glycine hydroxymethyltransferase: glyA1.
  Chitobiose <=> N-Acetyl-D-glucosamine. Chitobiose + H2O <=> 2 N-Acetyl-D-glucosamine (R00022, EC 3.2.1.52). Catalysed by beta-N-acetylhexosaminidase: nagZ (CFOUR_10155).
  Uroporphyrinogen I <=> Coproporphyrinogen I. Uroporphyrinogen I <=> Coproporphyrinogen I + 4 CO2 (R04972, EC 4.1.1.37). Catalysed by uroporphyrinogen decarboxylase: hemE.
  Heme <=> Heme O. Heme + H2O + trans,trans-Farnesyl diphosphate <=> Heme O + Diphosphate (R07411, EC 2.5.1.141). Catalysed by heme o synthase: ctaB (CFOUR_06055).
  Heme O <=> Heme A. Heme O + H2O + 2 Acceptor <=> Heme A + 2 Reduced acceptor (R07412, EC 1.17.99.9). Catalysed by heme a synthase: ctaA (CFOUR_06045).
  Hydroxyproline <=> L-1-Pyrroline-3-hydroxy-5-carboxylate. Hydroxyproline + NAD+ <=> L-1-Pyrroline-3-hydroxy-5-carboxylate + NADH + H+ (R03291, EC 1.5.1.2). Catalysed by pyrroline-5-carboxylate reductase: proC.
  Hydroxyproline <=> L-1-Pyrroline-3-hydroxy-5-carboxylate. Hydroxyproline + NADP+ <=> L-1-Pyrroline-3-hydroxy-5-carboxylate + NADPH + H+ (R03293, EC 1.5.1.2). Catalysed by pyrroline-5-carboxylate reductase: proC.
  alpha-D-Ribose 1-phosphate <=> D-Ribose 5-phosphate (R01057, EC 5.4.2.2). Catalysed by phosphoglucomutase: pgm.
  UMP <=> UTP. UTP + H2O <=> UMP + Diphosphate (R00662, EC 3.6.1.-). Catalysed by nucleoside triphosphate pyrophosphatase: yceF.
  UMP <=> Uridine. UMP + H2O <=> Uridine + Orthophosphate (R00963, EC 3.1.3.5). Catalysed by 5'-nucleotidase: yhcR1, yhcR2; 5'-nucleotidase: nagD.
  UMP <=> Uracil. UMP + Diphosphate <=> Uracil + 5-Phospho-alpha-D-ribose 1-diphosphate (R00966, EC 2.4.2.9). Catalysed by uracil phosphoribosyltransferase: upp (CFOUR_02320); pyrimidine operon attenuation protein / uracil phosphoribosyltransferase: pyrR (CFOUR_06240).
  Thiamin diphosphate <=> Thiamin monophosphate. Thiamin diphosphate + H2O <=> Thiamin monophosphate + Orthophosphate (R00615, EC 3.6.1.-). Catalysed by ribosome biogenesis GTPase / thiamine phosphate phosphatase: rsgA.
  Thiamin diphosphate <=> Thiamin triphosphate. Thiamin diphosphate + ADP <=> Thiamin triphosphate + AMP (R11319, EC 2.7.4.3). Catalysed by adenylate kinase: adk.
  1-Phosphatidyl-D-myo-inositol <=> Inositol 1-phosphate. 1-Phosphatidyl-D-myo-inositol + H2O <=> Inositol 1-phosphate + 1,2-Diacyl-sn-glycerol (R03332, EC 3.1.4.3). Catalysed by phospholipase C: plcN (CFOUR_08505).
  Inositol 1-phosphate <=> myo-Inositol. Inositol 1-phosphate + H2O <=> myo-Inositol + Orthophosphate (R01185, EC 3.1.3.25). Catalysed by myo-inositol-1(or 4)-monophosphatase: impA.
  1-Phosphatidyl-D-myo-inositol <=> Phosphatidyl-myo-inositol monomannoside. GDP-D-mannose + 1-Phosphatidyl-D-myo-inositol <=> GDP + Phosphatidyl-myo-inositol monomannoside (R12038, EC 2.4.1.345). Catalysed by phosphatidyl-myo-inositol alpha-mannosyltransferase: pimA1 (CFOUR_06425).
  Triacylated phosphatidyl-myo-inositol monomannoside <=> Triacylated phosphatidyl-myo-inositol dimannoside. GDP-D-mannose + Triacylated phosphatidyl-myo-inositol monomannoside <=> GDP + Triacylated phosphatidyl-myo-inositol dimannoside (R12041, EC 2.4.1.346). Catalysed by phosphatidyl-myo-inositol dimannoside synthase: pimB (CFOUR_07670).
  Phosphatidyl-myo-inositol monomannoside <=> Phosphatidyl-myo-inositol dimannoside. GDP-D-mannose + Phosphatidyl-myo-inositol monomannoside <=> GDP + Phosphatidyl-myo-inositol dimannoside (R12040, EC 2.4.1.346). Catalysed by phosphatidyl-myo-inositol dimannoside synthase: pimB.
  2-Polyprenyl-6-methoxy-1,4-benzoquinone <=> 2-Polyprenyl-3-methyl-6-methoxy-1,4-benzoquinone. 2-Polyprenyl-6-methoxy-1,4-benzoquinone + S-Adenosyl-L-methionine <=> 2-Polyprenyl-3-methyl-6-methoxy-1,4-benzoquinone + S-Adenosyl-L-homocysteine (R08774). Catalysed by demethylmenaquinone methyltransferase / 2-methoxy-6-polyprenyl-1,4-benzoquinol methylase: ubiE.
  meso-2,6-Diaminoheptanedioate <=> UDP-N-acetylmuramoyl-L-alanyl-gamma-D-glutamyl-meso-2,6-diaminopimelate. ATP + UDP-N-acetylmuramoyl-L-alanyl-D-glutamate + meso-2,6-Diaminoheptanedioate <=> ADP + Orthophosphate + UDP-N-acetylmuramoyl-L-alanyl-gamma-D-glutamyl-meso-2,6-diaminopimelate (R02788, EC 6.3.2.13). Catalysed by UDP-N-acetylmuramoyl-L-alanyl-D-glutamate--2,6-diaminopimelate ligase: murE (CFOUR_07585).
  UDP-N-acetylmuramoyl-L-alanyl-gamma-D-glutamyl-meso-2,6-diaminopimelate <=> UDP-N-acetylmuramoyl-L-alanyl-D-glutamyl-6-carboxy-L-lysyl-D-alanyl-D-alanine. ATP + UDP-N-acetylmuramoyl-L-alanyl-gamma-D-glutamyl-meso-2,6-diaminopimelate + D-Alanyl-D-alanine <=> ADP + Orthophosphate + UDP-N-acetylmuramoyl-L-alanyl-D-glutamyl-6-carboxy-L-lysyl-D-alanyl-D-alanine (R04617, EC 6.3.2.10). Catalysed by UDP-N-acetylmuramoyl-tripeptide--D-alanyl-D-alanine ligase: murF (CFOUR_07580).
  UDP-N-acetylmuramoyl-L-alanyl-D-glutamyl-6-carboxy-L-lysyl-D-alanyl-D-alanine <=> Undecaprenyl-diphospho-N-acetylmuramoyl-L-alanyl-D-glutamyl-meso-2,6-diaminopimeloyl-D-alanyl-D-alanine. UDP-N-acetylmuramoyl-L-alanyl-D-glutamyl-6-carboxy-L-lysyl-D-alanyl-D-alanine + di-trans,poly-cis-Undecaprenyl phosphate <=> UMP + Undecaprenyl-diphospho-N-acetylmuramoyl-L-alanyl-D-glutamyl-meso-2,6-diaminopimeloyl-D-alanyl-D-alanine (R05630, EC 2.7.8.13). Catalysed by phospho-N-acetylmuramoyl-pentapeptide-transferase: mraY (CFOUR_07575).
  Undecaprenyl-diphospho-N-acetylmuramoyl-L-alanyl-D-glutamyl-meso-2,6-diaminopimeloyl-D-alanyl-D-alanine <=> Undecaprenyl-diphospho-N-acetylmuramoyl-(N-acetylglucosamine)-L-alanyl-D-glutamyl-meso-2,6-diaminopimeloyl-D-alanyl-D-alanine. Undecaprenyl-diphospho-N-acetylmuramoyl-L-alanyl-D-glutamyl-meso-2,6-diaminopimeloyl-D-alanyl-D-alanine + UDP-N-acetyl-alpha-D-glucosamine <=> Undecaprenyl-diphospho-N-acetylmuramoyl-(N-acetylglucosamine)-L-alanyl-D-glutamyl-meso-2,6-diaminopimeloyl-D-alanyl-D-alanine + UDP (R05032, EC 2.4.1.227). Catalysed by UDP-N-acetylglucosamine--N-acetylmuramyl-(pentapeptide) pyrophosphoryl-undecaprenol N-acetylglucosamine transferase: murG (CFOUR_07560).
  Sucrose <=> D-Glucose + D-Fructose. Sucrose + H2O <=> D-Fructose + D-Glucose (R00801, EC 3.2.1.26). Catalysed by beta-fructofuranosidase: bfrA (CFOUR_04350).
  UDP-glucose <=> alpha,alpha'-Trehalose 6-phosphate. UDP-glucose + alpha-D-Glucose 6-phosphate <=> UDP + alpha,alpha'-Trehalose 6-phosphate (R02737, EC 2.4.1.15). Catalysed by trehalose 6-phosphate synthase: otsA (CFOUR_09410).
  alpha,alpha'-Trehalose 6-phosphate <=> alpha,alpha-Trehalose. alpha,alpha'-Trehalose 6-phosphate + H2O <=> alpha,alpha-Trehalose + Orthophosphate (R02778, EC 3.1.3.12). Catalysed by trehalose 6-phosphate phosphatase: otsB (CFOUR_09420).
  O-Succinyl-L-homoserine <=> 2-Oxobutanoate. O-Succinyl-L-homoserine + H2O <=> 2-Oxobutanoate + Succinate + Ammonia (R00999, EC 2.5.1.48). Catalysed by cystathionine gamma-synthase: metB.
  O-Succinyl-L-homoserine <=> L-Homocysteine. O-Succinyl-L-homoserine + Hydrogen sulfide <=> L-Homocysteine + Succinate (R01288, EC 2.5.1.48). Catalysed by cystathionine gamma-synthase: metB.
  Phenylacetyl-CoA <=> Phenylacetic acid. Phenylacetyl-CoA + H2O <=> Phenylacetic acid + CoA (R09840, EC 3.1.2.-). Catalysed by acyl-CoA thioesterase: paaI (CFOUR_03725).
  3-Hydroxyanthranilate <=> Cinnavalininate. 2 3-Hydroxyanthranilate + 4 Oxygen <=> Cinnavalininate + 2 Superoxide + 2 Hydrogen peroxide + 2 H+ (R02670, EC 1.11.1.6). Catalysed by catalase: katA (CFOUR_00155), katE (CFOUR_02450).
  Nicotinate D-ribonucleotide <=> Nicotinate. Nicotinate D-ribonucleotide + Diphosphate + ADP + Orthophosphate <=> Nicotinate + 5-Phospho-alpha-D-ribose 1-diphosphate + ATP + H2O + H+ (R01724, EC 6.3.4.21). Catalysed by nicotinate phosphoribosyltransferase: pncB1 (CFOUR_08985).
  Nicotinate <=> Nicotinamide. Nicotinamide + H2O <=> Nicotinate + Ammonia (R01268, EC 3.5.1.19). Catalysed by nicotinamidase/pyrazinamidase: CFOUR_08910.
  Nicotinate D-ribonucleotide <=> Deamino-NAD+. Deamino-NAD+ + H2O <=> AMP + Nicotinate D-ribonucleotide (R03004, EC 3.6.1.22). Catalysed by NAD+ diphosphatase: nudC (CFOUR_02690).
  Nicotinate D-ribonucleotide <=> Nicotinate D-ribonucleoside. Nicotinate D-ribonucleotide + H2O <=> Nicotinate D-ribonucleoside + Orthophosphate (R03346, EC 3.1.3.5). Catalysed by 5'-nucleotidase: yhcR1, yhcR2; 5'-nucleotidase: nagD.
  NAD+ <=> NADP+. ATP + NAD+ <=> ADP + NADP+ (R00104, EC 2.7.1.23). Catalysed by NAD+ kinase: ppnK (CFOUR_05485).
  NAD+ <=> Nicotinamide. NAD+ + Histone N6-acetyl-L-lysine + H2O <=> Nicotinamide + Histone-L-lysine + O-Acetyl-ADP-ribose + H+ (R10633, EC 2.3.1.286). Catalysed by NAD-dependent protein deacetylase/lipoamidase: cobB2 (CFOUR_07010).
  NAD+ <=> Nicotinamide. NAD+ + Protein N6-acetyl-L-lysine + H2O <=> Nicotinamide + Protein lysine + O-Acetyl-ADP-ribose + H+ (R10634, EC 2.3.1.286). Catalysed by NAD-dependent protein deacetylase/lipoamidase: cobB2.
  dGDP <=> dGTP. dGTP + Pyruvate <=> dGDP + Phosphoenolpyruvate (R01858, EC 2.7.1.40). Catalysed by pyruvate kinase: pyk.
  dGDP <=> dGMP. ATP + dGMP <=> ADP + dGDP (R02090, EC 2.7.4.8). Catalysed by guanylate kinase: gmk.
  dCDP <=> dCMP. ATP + dCMP <=> ADP + dCDP (R01665, EC 2.7.4.25). Catalysed by CMP/dCMP kinase: cmk.
  L-Alanine <=> D-Alanine (R00401, EC 5.1.1.1). Catalysed by alanine racemase: alr (CFOUR_01990).
  Indole <=> L-Tryptophan. L-Serine + Indole <=> L-Tryptophan + H2O (R00674, EC 4.2.1.20). Catalysed by tryptophan synthase alpha chain: trpA; tryptophan synthase beta chain: trpB.
  Pyridoxal phosphate <=> Pyridoxamine phosphate. Pyridoxamine phosphate + H2O + Oxygen <=> Pyridoxal phosphate + Ammonia + Hydrogen peroxide (R00277, EC 1.4.3.5). Catalysed by pyridoxamine 5'-phosphate oxidase: pdxH.
  Pyridoxamine phosphate <=> Pyridoxamine. ATP + Pyridoxamine <=> ADP + Pyridoxamine phosphate (R02493, EC 2.7.1.35). Catalysed by pyridoxine kinase: pdxY.
  O-Phospho-L-serine <=> L-Cysteine. O-Phospho-L-serine + Hydrogen sulfide <=> L-Cysteine + Orthophosphate (R07274, EC 2.5.1.47). Catalysed by cysteine synthase: cysK1.
  dTTP <=> dTMP. dTTP + H2O <=> dTMP + Diphosphate (R11323, EC 3.6.1.-). Catalysed by nucleoside triphosphate pyrophosphatase: yceF.
  Thymidine <=> dTMP. dTMP + H2O <=> Thymidine + Orthophosphate (R01569, EC 3.1.3.5). Catalysed by 5'-nucleotidase: yhcR1, yhcR2; 5'-nucleotidase: nagD.
  7,8-Diaminononanoate <=> 8-Amino-7-(carboxyamino)nonanoate. 7,8-Diaminononanoate + CO2 <=> 8-Amino-7-(carboxyamino)nonanoate (R12933, EC 6.3.3.3). Catalysed by dethiobiotin synthetase: bioD.
  Biotin <=> Biotinyl-5'-AMP. ATP + Biotin <=> Diphosphate + Biotinyl-5'-AMP (R01074, EC 6.3.4.15). Catalysed by BirA family transcriptional regulator, biotin operon repressor / biotin---[acetyl-CoA-carboxylase] ligase: birA (CFOUR_02455).
  Biotinyl-5'-AMP <=> Holo-[carboxylase]. Biotinyl-5'-AMP + Apo-[carboxylase] <=> AMP + Holo-[carboxylase] (R05145, EC 6.3.4.15). Catalysed by BirA family transcriptional regulator, biotin operon repressor / biotin---[acetyl-CoA-carboxylase] ligase: birA.
  HCO3- <=> CO2. HCO3- + H+ <=> CO2 + H2O (R10092, EC 4.2.1.1). Catalysed by carbonic anhydrase: cynT (CFOUR_09490); carbonic anhydrase: dapH (CFOUR_05570).
  ADP-glucose <=> alpha-Maltose 1-phosphate. ADP-glucose + D-Glucose 1-phosphate <=> ADP + alpha-Maltose 1-phosphate (R11530, EC 2.4.1.342). Catalysed by alpha-maltose-1-phosphate synthase: glgA (CFOUR_04355).
  alpha-Maltose 1-phosphate <=> Amylose. alpha-Maltose 1-phosphate + Amylose(n) <=> Orthophosphate + Amylose(n+2) (R09994, EC 2.4.99.16). Catalysed by starch synthase (maltosyl-transferring): glgE (CFOUR_04755).
  Maltose <=> D-Glucose. Amylose + n D-Glucose <=> n Maltose (R05196, EC 2.4.1.25). Catalysed by 4-alpha-glucanotransferase: malQ.
  Tetrahydrobiopterin <=> 7,8-Dihydrobiopterin. Tetrahydrobiopterin + NADP+ <=> 7,8-Dihydrobiopterin + NADPH + H+ (R11765, EC 1.5.1.3). Catalysed by dihydrofolate reductase: folA.
  5-Oxoproline <=> L-Glutamate. ATP + 5-Oxoproline + 2 H2O <=> ADP + Orthophosphate + L-Glutamate (R00251, EC 3.5.2.9). Catalysed by 5-oxoprolinase (ATP-hydrolysing) subunit A: CFOUR_03540.
  Propanoate <=> Propanoyl phosphate. ATP + Propanoate <=> ADP + Propanoyl phosphate (R01353, EC 2.7.2.1). Catalysed by acetate kinase: ackA.
  D-Tagatose 6-phosphate <=> D-Tagatose 1,6-bisphosphate. D-Tagatose 6-phosphate + ATP <=> D-Tagatose 1,6-bisphosphate + ADP (R03236, EC 2.7.1.11). Catalysed by ATP-dependent phosphofructokinase / diphosphate-dependent phosphofructokinase: pfkA.
  myo-Inositol 4-phosphate <=> myo-Inositol. myo-Inositol 4-phosphate + H2O <=> myo-Inositol + Orthophosphate (R01186, EC 3.1.3.25). Catalysed by myo-inositol-1(or 4)-monophosphatase: impA.
  Glycerone <=> Glycerol. Glycerol + NAD+ <=> Glycerone + NADH + H+ (R01034, EC 1.1.1.6). Catalysed by glycerol dehydrogenase: gldA (CFOUR_04640).
  3,4-Dihydroxymandelaldehyde <=> 3,4-Dihydroxyphenylethyleneglycol. 3,4-Dihydroxyphenylethyleneglycol + NAD+ <=> 3,4-Dihydroxymandelaldehyde + NADH + H+ (R04880, EC 1.1.1.1). Catalysed by alcohol dehydrogenase, propanol-preferring: adh.
  L-Glutamate 5-semialdehyde <=> L-Glutamate. L-Glutamate 5-semialdehyde + NAD+ + H2O <=> L-Glutamate + NADH + H+ (R00245, EC 1.2.1.88). Catalysed by RHH-type transcriptional regulator, proline utilization regulon repressor / proline dehydrogenase / delta 1-pyrroline-5-carboxylate dehydrogenase: putA.
  3'-Phosphoadenylyl sulfate <=> Adenylyl sulfate. 3'-Phosphoadenylyl sulfate + H2O <=> Adenylyl sulfate + Orthophosphate (R00508, EC 3.1.3.7). Catalysed by 3'(2'), 5'-bisphosphate nucleotidase: cysQ (CFOUR_03210); bifunctional oligoribonuclease and PAP phosphatase NrnA: nrnA (CFOUR_06950).
  UDP-L-arabinose <=> UDP-L-arabinofuranose (R09009, EC 5.4.99.9). Catalysed by UDP-galactopyranose mutase: glf.
  Raffinose <=> Melibiose. Raffinose + H2O <=> Melibiose + D-Fructose (R02410, EC 3.2.1.26). Catalysed by beta-fructofuranosidase: bfrA.
  Stachyose <=> D-Gal alpha 1->6D-Gal alpha 1->6D-Glucose. Stachyose + H2O <=> D-Gal alpha 1->6D-Gal alpha 1->6D-Glucose + D-Fructose (R03635, EC 3.2.1.26). Catalysed by beta-fructofuranosidase: bfrA.
  sn-Glycerol 3-phosphate <=> Glycerol. sn-Glycerol 3-phosphate + H2O <=> Glycerol + Orthophosphate (R00841, EC 3.1.3.21). Catalysed by glycerol-1-phosphatase: yutF (CFOUR_05470).
  sn-Glycerol 3-phosphate <=> Glycerone phosphate. sn-Glycerol 3-phosphate + NAD+ <=> Glycerone phosphate + NADH + H+ (R00842, EC 1.1.1.94). Catalysed by glycerol-3-phosphate dehydrogenase (NAD(P)+): gpsA (CFOUR_05145).
  sn-Glycerol 3-phosphate <=> Glycerone phosphate. sn-Glycerol 3-phosphate + NADP+ <=> Glycerone phosphate + NADPH + H+ (R00844, EC 1.1.1.94). Catalysed by glycerol-3-phosphate dehydrogenase (NAD(P)+): gpsA.
  sn-Glycerol 3-phosphate <=> Glycerol. ATP + Glycerol <=> ADP + sn-Glycerol 3-phosphate (R00847, EC 2.7.1.30). Catalysed by glycerol kinase: glpK (CFOUR_10400).
  CDP-diacylglycerol <=> Phosphatidylglycerophosphate. CDP-diacylglycerol + sn-Glycerol 3-phosphate <=> CMP + Phosphatidylglycerophosphate (R01801, EC 2.7.8.5). Catalysed by CDP-diacylglycerol---glycerol-3-phosphate 3-phosphatidyltransferase: pgsA2 (CFOUR_06810).
  Cardiolipin <=> Phosphatidylglycerol. 2 Phosphatidylglycerol <=> Cardiolipin + Glycerol (R07390, EC 2.7.8.-). Catalysed by cardiolipin synthase A/B: cls (CFOUR_09780).
  D-Glucose 6-phosphate <=> D-Glucose. ATP + D-Glucose <=> ADP + D-Glucose 6-phosphate (R00299, EC 2.7.1.2). Catalysed by glucokinase: glkA.
  D-Glucose 6-phosphate <=> D-Fructose 6-phosphate (R00771, EC 5.3.1.9). Catalysed by glucose-6-phosphate isomerase: pgi.
  Cys-Gly <=> Glycine + L-Cysteine. Cys-Gly + H2O <=> L-Cysteine + Glycine (R00899, EC 3.4.11.1, 3.4.11.2). Catalysed by leucyl aminopeptidase: pepA (CFOUR_07740); aminopeptidase N: pepN2 (CFOUR_08795).
  R-S-Cysteinylglycine <=> S-Substituted L-cysteine. R-S-Cysteinylglycine + H2O <=> S-Substituted L-cysteine + Glycine (R04951, EC 3.4.11.1, 3.4.11.2). Catalysed by leucyl aminopeptidase: pepA; aminopeptidase N: pepN2.
  Nitroalkane <=> Nitrite. Ethylnitronate + Oxygen + Reduced FMN <=> Acetaldehyde + Nitrite + FMN + H2O (R00025, EC 1.13.12.16). Catalysed by nitronate monooxygenase: CFOUR_03685.
  L-Asparagine <=> L-Aspartate. L-Asparagine + H2O <=> L-Aspartate + Ammonia (R00485, EC 3.5.1.1). Catalysed by L-asparaginase: ansA (CFOUR_07500).
  L-Asparagine <=> L-Aspartate. ATP + L-Aspartate + L-Glutamine + H2O <=> AMP + Diphosphate + L-Asparagine + L-Glutamate (R00578, EC 6.3.5.4). Catalysed by asparagine synthase (glutamine-hydrolysing): asnB (CFOUR_07715).
  ITP <=> IMP. ITP + H2O <=> IMP + Diphosphate (R00720, EC 3.6.1.66). Catalysed by XTP/dITP diphosphohydrolase: CFOUR_08950.
  ITP <=> IDP. ATP + IDP <=> ADP + ITP (R00722, EC 2.7.4.6). Catalysed by nucleoside-diphosphate kinase: ndk.
  Ethanol <=> Acetaldehyde. Ethanol + NAD+ <=> Acetaldehyde + NADH + H+ (R00754, EC 1.1.1.1). Catalysed by alcohol dehydrogenase, propanol-preferring: adh.
  Dolichyl phosphate D-mannose <=> GDP-mannose + Dolichyl phosphate. GDP-mannose + Dolichyl phosphate <=> GDP + Dolichyl phosphate D-mannose (R01009, EC 2.4.1.83). Catalysed by dolichol-phosphate mannosyltransferase: CFOUR_05705.
  D-Ribose <=> D-Ribose 5-phosphate. ATP + D-Ribose <=> ADP + D-Ribose 5-phosphate (R01051, EC 2.7.1.15). Catalysed by ribokinase: rbsK (CFOUR_08485).
  O-Acetyl-L-homoserine <=> L-Homocysteine. O-Acetyl-L-homoserine + Hydrogen sulfide <=> L-Homocysteine + Acetate (R01287, EC 2.5.1.49). Catalysed by O-acetylhomoserine (thiol)-lyase: metZ.
  Deoxycytidine <=> dCMP. dCMP + H2O <=> Deoxycytidine + Orthophosphate (R01664, EC 3.1.3.5). Catalysed by 5'-nucleotidase: yhcR1, yhcR2; 5'-nucleotidase: nagD.
  Pyridoxal <=> Pyridoxamine. Pyridoxamine + H2O + Oxygen <=> Pyridoxal + Ammonia + Hydrogen peroxide (R01710, EC 1.4.3.5). Catalysed by pyridoxamine 5'-phosphate oxidase: pdxH.
  Pyridoxal <=> Pyridoxine. Pyridoxine + Oxygen <=> Pyridoxal + Hydrogen peroxide (R01711, EC 1.4.3.5). Catalysed by pyridoxamine 5'-phosphate oxidase: pdxH.
  (R)-S-Lactoylglutathione <=> (R)-Lactate. (R)-S-Lactoylglutathione + H2O <=> Glutathione + (R)-Lactate (R01736, EC 3.1.2.6). Catalysed by hydroxyacylglutathione hydrolase: CFOUR_06355.
  O-Acetyl-L-homoserine <=> L-Homoserine. Acetyl-CoA + L-Homoserine <=> CoA + O-Acetyl-L-homoserine (R01776, EC 2.3.1.31). Catalysed by homoserine O-acetyltransferase/O-succinyltransferase: metX.
  O-Acetyl-L-homoserine <=> L-Homocysteine. O-Acetyl-L-homoserine + Thiosulfate + Thioredoxin + H+ <=> L-Homocysteine + Sulfite + Thioredoxin disulfide + Acetate (R02026). Catalysed by cystathionine gamma-synthase: metB; O-acetylhomoserine (thiol)-lyase: metZ.
  (S)-Lactaldehyde <=> Methylglyoxal. (S)-Lactaldehyde + NAD+ <=> Methylglyoxal + NADH + H+ (R10715, EC 1.1.1.6). Catalysed by glycerol dehydrogenase: gldA.
  Nicotinamide-beta-riboside <=> Nicotinamide D-ribonucleotide. Nicotinamide D-ribonucleotide + H2O <=> Nicotinamide-beta-riboside + Orthophosphate (R02323, EC 3.1.3.5). Catalysed by 5'-nucleotidase: yhcR1, yhcR2; 5'-nucleotidase: nagD.
  Nicotinamide D-ribonucleotide <=> NAD+. NAD+ + H2O <=> AMP + Nicotinamide D-ribonucleotide (R00103, EC 3.6.1.22). Catalysed by NAD+ diphosphatase: nudC.
  Nicotinamide D-ribonucleotide <=> NAD+. ATP + Nicotinamide D-ribonucleotide <=> Diphosphate + NAD+ (R00137, EC 2.7.7.18). Catalysed by nicotinate-nucleotide adenylyltransferase: nadD.
  Nicotinamide D-ribonucleotide <=> Nicotinate D-ribonucleotide. Nicotinamide D-ribonucleotide + H2O <=> Nicotinate D-ribonucleotide + Ammonia (R02322, EC 3.5.1.42). Catalysed by nicotinamide-nucleotide amidase: cinA (CFOUR_06805).
  Deoxyuridine <=> dUMP. dUMP + H2O <=> Deoxyuridine + Orthophosphate (R02102, EC 3.1.3.5). Catalysed by 5'-nucleotidase: yhcR1, yhcR2; 5'-nucleotidase: nagD.
  beta-D-Fructose 6-phosphate <=> alpha-D-Glucose 6-phosphate. alpha-D-Glucose 6-phosphate <=> beta-D-Fructose 6-phosphate (R02740, EC 5.3.1.9). Catalysed by glucose-6-phosphate isomerase: pgi.
  2-Deoxy-D-ribose 5-phosphate <=> Deoxyribose. 2-Deoxy-D-ribose 5-phosphate + ADP <=> Deoxyribose + ATP (R02750, EC 2.7.1.15). Catalysed by ribokinase: rbsK.
  UDP-N-acetylmuramoyl-L-alanine <=> UDP-N-acetylmuramoyl-L-alanyl-D-glutamate. ATP + UDP-N-acetylmuramoyl-L-alanine + D-Glutamate <=> ADP + Orthophosphate + UDP-N-acetylmuramoyl-L-alanyl-D-glutamate (R02783, EC 6.3.2.9). Catalysed by UDP-N-acetylmuramoylalanine--D-glutamate ligase: murD (CFOUR_07570).
  UDP-N-acetylmuramoyl-L-alanyl-gamma-D-glutamyl-L-lysine <=> UDPMurNAc(oyl-L-Ala-D-gamma-Glu-L-Lys-D-Ala-D-Ala). ATP + UDP-N-acetylmuramoyl-L-alanyl-gamma-D-glutamyl-L-lysine + D-Alanyl-D-alanine <=> ADP + Orthophosphate + UDPMurNAc(oyl-L-Ala-D-gamma-Glu-L-Lys-D-Ala-D-Ala) (R04573, EC 6.3.2.10). Catalysed by UDP-N-acetylmuramoyl-tripeptide--D-alanyl-D-alanine ligase: murF.
  UDPMurNAc(oyl-L-Ala-D-gamma-Glu-L-Lys-D-Ala-D-Ala) <=> MurAc(oyl-L-Ala-D-gamma-Glu-L-Lys-D-Ala-D-Ala)-diphospho-undecaprenol. UDPMurNAc(oyl-L-Ala-D-gamma-Glu-L-Lys-D-Ala-D-Ala) + di-trans,poly-cis-Undecaprenyl phosphate <=> UMP + MurAc(oyl-L-Ala-D-gamma-Glu-L-Lys-D-Ala-D-Ala)-diphospho-undecaprenol (R05629, EC 2.7.8.13). Catalysed by phospho-N-acetylmuramoyl-pentapeptide-transferase: mraY.
  MurAc(oyl-L-Ala-D-gamma-Glu-L-Lys-D-Ala-D-Ala)-diphospho-undecaprenol <=> Undecaprenyl-diphospho-N-acetylmuramoyl-(N-acetylglucosamine)-L-alanyl-gamma-D-glutamyl-L-lysyl-D-alanyl-D-alanine. MurAc(oyl-L-Ala-D-gamma-Glu-L-Lys-D-Ala-D-Ala)-diphospho-undecaprenol + UDP-N-acetyl-alpha-D-glucosamine <=> Undecaprenyl-diphospho-N-acetylmuramoyl-(N-acetylglucosamine)-L-alanyl-gamma-D-glutamyl-L-lysyl-D-alanyl-D-alanine + UDP (R05662, EC 2.4.1.227). Catalysed by UDP-N-acetylglucosamine--N-acetylmuramyl-(pentapeptide) pyrophosphoryl-undecaprenol N-acetylglucosamine transferase: murG.
  Undecaprenyl-diphospho-N-acetylmuramoyl-(N-acetylglucosamine)-L-alanyl-gamma-D-glutamyl-L-lysyl-D-alanyl-D-alanine <=> Undecaprenyl-diphospho-N-acetylmuramoyl-(N-acetylglucosamine)-L-alanyl-D-isoglutaminyl-L-lysyl-D-alanyl-D-alanine. ATP + Undecaprenyl-diphospho-N-acetylmuramoyl-(N-acetylglucosamine)-L-alanyl-gamma-D-glutamyl-L-lysyl-D-alanyl-D-alanine + Ammonia <=> ADP + Orthophosphate + Undecaprenyl-diphospho-N-acetylmuramoyl-(N-acetylglucosamine)-L-alanyl-D-isoglutaminyl-L-lysyl-D-alanyl-D-alanine (R05030, EC 6.3.5.13). Catalysed by lipid II isoglutaminyl synthase (glutamine-hydrolysing): CFOUR_00645; lipid II isoglutaminyl synthase (glutamine-hydrolysing): CFOUR_00650.
  XTP <=> Xanthosine 5'-phosphate. XTP + H2O <=> Xanthosine 5'-phosphate + Diphosphate (R02720, EC 3.6.1.66). Catalysed by XTP/dITP diphosphohydrolase: CFOUR_08950.
  Pantetheine <=> Pantetheine 4'-phosphate. ATP + Pantetheine <=> ADP + Pantetheine 4'-phosphate (R02971, EC 2.7.1.33). Catalysed by type I pantothenate kinase: coaA.
  3-Mercaptolactate <=> Mercaptopyruvate. 3-Mercaptolactate + NAD+ <=> Mercaptopyruvate + NADH + H+ (R03104, EC 1.1.1.27). Catalysed by L-lactate dehydrogenase: ldhA.
  UDP-N-acetylmuramoyl-L-alanine <=> UDP-N-acetylmuramate. ATP + UDP-N-acetylmuramate + L-Alanine <=> ADP + Orthophosphate + UDP-N-acetylmuramoyl-L-alanine (R03193, EC 6.3.2.8). Catalysed by UDP-N-acetylmuramate--alanine ligase: murC (CFOUR_07555).
  O-Acetyl-L-homoserine <=> L-Cystathionine. O-Acetyl-L-homoserine + L-Cysteine <=> L-Cystathionine + Acetate (R03217, EC 2.5.1.48). Catalysed by cystathionine gamma-synthase: metB.
  Carbamate <=> Carbamoyl phosphate. ATP + Carbamate <=> ADP + Carbamoyl phosphate (R01395, EC 6.3.5.5). Catalysed by carbamoyl-phosphate synthase large subunit: carB; carbamoyl-phosphate synthase small subunit: carA1.
  D-Allose 6-phosphate <=> D-Allulose 6-phosphate (R09030, EC 5.3.1.6). Catalysed by ribose 5-phosphate isomerase B: rpiB.
  L-Selenocysteine <=> L-Alanine + Hydrogen selenide. L-Selenocysteine + Reduced acceptor <=> Hydrogen selenide + L-Alanine + Acceptor (R03599, EC 4.4.1.16). Catalysed by cysteine desulfurase / selenocysteine lyase: csd (CFOUR_06005).
  Glutaminyl-tRNA <=> L-Glutamyl-tRNA(Gln). Glutaminyl-tRNA + L-Glutamate + Orthophosphate + ADP <=> L-Glutamyl-tRNA(Gln) + L-Glutamine + ATP + H2O (R03905, EC 6.3.5.7). Catalysed by aspartyl-tRNA(Asn)/glutamyl-tRNA(Gln) amidotransferase subunit A: gatA (CFOUR_04890); aspartyl-tRNA(Asn)/glutamyl-tRNA(Gln) amidotransferase subunit B: gatB (CFOUR_04925); aspartyl-tRNA(Asn)/glutamyl-tRNA(Gln) amidotransferase subunit C: gatC (CFOUR_04885).
  O-1-Alk-1-enyl-2-acyl-sn-glycero-3-phosphoethanolamine <=> 1-Alkenyl-2-acylglycerol. O-1-Alk-1-enyl-2-acyl-sn-glycero-3-phosphoethanolamine + H2O <=> 1-Alkenyl-2-acylglycerol + Ethanolamine phosphate (R07381, EC 3.1.4.3). Catalysed by phospholipase C: plcN.
  L-Selenocysteine <=> L-Selenocystathionine. O-Phosphorylhomoserine + L-Selenocysteine <=> L-Selenocystathionine + Orthophosphate (R04944, EC 2.5.1.48). Catalysed by cystathionine gamma-synthase: metB.
  L-Selenocystathionine <=> Selenohomocysteine. L-Selenocystathionine + H2O <=> Selenohomocysteine + Ammonia + Pyruvate (R04941, EC 4.4.1.13). Catalysed by cysteine-S-conjugate beta-lyase: patB.
  Selenohomocysteine <=> L-Selenomethionine. Selenohomocysteine + 5-Methyltetrahydropteroyltri-L-glutamate <=> L-Selenomethionine + Tetrahydropteroyltri-L-glutamate (R09365, EC 2.1.1.14). Catalysed by 5-methyltetrahydropteroyltriglutamate--homocysteine methyltransferase: metE.
  L-Selenomethionine <=> Selenomethionyl-tRNA(Met). ATP + L-Selenomethionine + tRNA(Met) <=> AMP + Diphosphate + Selenomethionyl-tRNA(Met) (R04773, EC 6.1.1.10). Catalysed by methionyl-tRNA synthetase: metG (CFOUR_03455).
  L-Selenocysteine <=> L-Selenocystathionine. O-Succinyl-L-homoserine + L-Selenocysteine <=> L-Selenocystathionine + Succinate (R04946, EC 2.5.1.48). Catalysed by cystathionine gamma-synthase: metB.
  trans-3-Chloroallyl aldehyde <=> trans-3-Chloro-2-propene-1-ol. trans-3-Chloro-2-propene-1-ol + NAD+ <=> trans-3-Chloroallyl aldehyde + NADH + H+ (R05233, EC 1.1.1.1). Catalysed by alcohol dehydrogenase, propanol-preferring: adh.
  cis-3-Chloroallyl aldehyde <=> cis-3-Chloro-2-propene-1-ol. cis-3-Chloro-2-propene-1-ol + NAD+ <=> cis-3-Chloroallyl aldehyde + NADH + H+ (R05234, EC 1.1.1.1). Catalysed by alcohol dehydrogenase, propanol-preferring: adh.
  Propane-1,2-diol <=> Hydroxyacetone. Propane-1,2-diol + NAD+ <=> Hydroxyacetone + NADH + H+ (R10717, EC 1.1.1.6). Catalysed by glycerol dehydrogenase: gldA.
  (S)-2-Aminobutanoate <=> 2-Oxobutanoate. (S)-2-Aminobutanoate + 2-Oxoglutarate <=> 2-Oxobutanoate + L-Glutamate (R10991, EC 2.6.1.42). Catalysed by branched-chain amino acid aminotransferase: ilvE.

Other genes on the map:
  atpB (CFOUR_04685): ATP synthase subunit a [K02108]
  atpF (CFOUR_04695): ATP synthase subunit b [K02109]
  atpE (CFOUR_04690): ATP synthase subunit c [K02110]
  atpA (CFOUR_04705): ATP synthase subunit alpha [K02111; EC 7.1.2.2, 7.2.2.1]
  atpD (CFOUR_04715): ATP synthase subunit beta [K02112; EC 7.1.2.2, 7.2.2.1]
  atpH (CFOUR_04700): ATP synthase subunit delta [K02113]
  atpC (CFOUR_04720): ATP synthase epsilon chain [K02114]
  atpG (CFOUR_04710): ATP synthase gamma chain [K02115]
  ctaD (CFOUR_09000): Cytochrome c oxidase subunit 1 [K02274; EC 7.1.1.9]
  ctaC (CFOUR_07710): Cytochrome c oxidase subunit 2 precursor [K02275; EC 7.1.1.9]
  ctaE (CFOUR_07700): Cytochrome c oxidase subunit 3 [K02276; EC 7.1.1.9]
  nagB (CFOUR_06695): Glucosamine-6-phosphate deaminase [K02564; EC 3.5.99.6]
  pbpB (CFOUR_07590): Penicillin-binding protein PbpB [K03587; EC 3.4.16.4]
  CFOUR_05680: NADH dehydrogenase-like protein [K03885; EC 1.6.5.9]
  qcrC (CFOUR_07695): Menaquinol-cytochrome c reductase cytochrome c subunit [K03889; EC 7.1.1.8]
  aioB (CFOUR_07690): Arsenite oxidase subunit AioB precursor [K03890; EC 7.1.1.8]
  qcrB (CFOUR_07685): Menaquinol-cytochrome c reductase cytochrome b subunit [K03891; EC 7.1.1.8]
  pbpA (CFOUR_00180): Penicillin-binding protein A [K05364]
  dacB (CFOUR_02295): D-alanyl-D-alanine carboxypeptidase DacB precursor [K07258; EC 3.4.16.4]
  dacC (CFOUR_09590): D-alanyl-D-alanine carboxypeptidase DacC precursor [K07259; EC 3.4.16.4, 3.4.21.-]
  aftA (CFOUR_00395): Arabinofuranosyltransferase AftA [K13686; EC 2.4.2.46]
  CFOUR_10290: hypothetical protein [K13687; EC 2.4.2.-]
